Organism: Bos taurus
Category: Metabolic

## Description
A triglyceride (TG, triacylglycerol, TAG, or triacylglyceride) is an ester derived from glycerol and three fatty acids. Triglycerides are the main constituents of body fat in humans and other animals, as well as vegetable fat. They are also present in the blood to enable the bidirectional transference of adipose fat and blood glucose from the liver, and are a major component of human skin oils (Wikipedia). De novo biosynthesis of triglycerides is also known as the phosphatidic acid pathway, and it is mainly associated with the liver and adipose tissue. All membrane-localized enzymes are coloured dark green in the image. First, dihydroxyacetone phosphate (or glycerone phosphate) from glycolysis is used by the cytosolic enzyme glycerol-3-phosphate dehydrogenase [NAD(+)] to synthesize sn-glycerol 3-phosphate. Second, the mitochondrial outer membrane enzyme glycerol-3-phosphate acyltransferase esterifies an acyl-group to the sn-1 position of sn-glycerol 3-phosphate to form 1-acyl-sn-glycerol 3-phosphate (lysophosphatidic acid or LPA). The next three steps are localized to the endoplasmic reticulum membrane. The enzyme 1-acyl-sn-glycerol-3-phosphate acyltransferase converts LPA into phosphatidic acid (1,2-diacyl-sn-glycerol 3-phosphate) by esterifying an acyl-group to the sn-2 position of the glycerol backbone. Next, magnesium-dependent phosphatidate phosphatase catalyzes the conversion of phosphatidic acid into diacylglycerol. Last, the enzyme diacylglycerol O-acyltransferase synthesizes triacylglycerol from diacylglycerol and a fatty acyl-CoA.

## Proteins
Glycerol-3-phosphate dehydrogenase [NAD(+)], cytoplasmic (GPD1, Q5EA88); Dihydroxyacetone phosphate acyltransferase (GNPAT, A4IF87); Lipin 1 (LPIN1, E1BPE8); Diacylglycerol O-acyltransferase 1 (DGAT1, Q8MK44); 1-acyl-sn-glycerol-3-phosphate acyltransferase alpha (AGPAT1, Q95JH2)

## Metabolites
Coenzyme A; DG(20:0/16:0/0:0); Dihydroxyacetone phosphate; Eicosanoyl-CoA; Glycerol 3-phosphate; Hydrogen Ion; Isooctadecanoyl-CoA; LPA(20:0/0:0); NAD; NADH; PA(20:0/16:0); Palmityl-CoA; Phosphate; TG(20:0/16:0/i-18:0); Water

## Reactions and transport
1. NADH + Dihydroxyacetone phosphate + Hydrogen Ion => NAD + Glycerol 3-phosphate; catalysed by Glycerol-3-phosphate dehydrogenase [NAD(+)], cytoplasmic (GPD1)
2. Eicosanoyl-CoA + Glycerol 3-phosphate => Coenzyme A + LPA(20:0/0:0); catalysed by Dihydroxyacetone phosphate acyltransferase (GNPAT)
3. Transport: LPA(20:0/0:0) [Mitochondrial Outer Membrane] => LPA(20:0/0:0) [Endoplasmic Reticulum Membrane]
4. LPA(20:0/0:0) + Palmityl-CoA => Coenzyme A + PA(20:0/16:0); catalysed by 1-acyl-sn-glycerol-3-phosphate acyltransferase alpha (AGPAT1)
5. Water + PA(20:0/16:0) => DG(20:0/16:0/0:0) + Phosphate; catalysed by Lipin 1 (LPIN1)
6. DG(20:0/16:0/0:0) + Isooctadecanoyl-CoA => Coenzyme A + TG(20:0/16:0/i-18:0); catalysed by Diacylglycerol O-acyltransferase 1 (DGAT1)

## Linked pathways
Glycolysis via Dihydroxyacetone phosphate

Pathway: De Novo Triacylglycerol Biosynthesis TG(20:0/16:0/i-18:0) (SMP0109164, PW110207)